Cardiolipin Biosynthesis CL(i-13:0/i-15:0/i-18:0/i-19:0) (SMP0058092, PW059017)

Organism: Homo sapiens
Category: Disease

Description
Cardiolipin (CL) is an important component of the inner mitochondrial membrane where it constitutes about 20% of the total lipid composition. It is essential for the optimal function of numerous enzymes that are involved in mitochondrial energy metabolism. (Wikipedia) Cardiolipin biosynthesis occurs mainly in the mitochondria, but there also exists an alternative synthesis route for CDP-diacylglycerol that takes place in the endoplasmic reticulum. This second route may supplement this pathway. All membrane-localized enzymes are coloured dark green in the image. First, dihydroxyacetone phosphate (or glycerone phosphate) from glycolysis is used by the cytosolic enzyme glycerol-3-phosphate dehydrogenase [NAD(+)] to synthesize sn-glycerol 3-phosphate. Second, the mitochondrial outer membrane enzyme glycerol-3-phosphate acyltransferase esterifies an acyl-group to the sn-1 position of sn-glycerol 3-phosphate to form 1-acyl-sn-glycerol 3-phosphate (lysophosphatidic acid or LPA). Third, the enzyme 1-acyl-sn-glycerol-3-phosphate acyltransferase converts LPA into phosphatidic acid (PA or 1,2-diacyl-sn-glycerol 3-phosphate) by esterifying an acyl-group to the sn-2 position of the glycerol backbone. PA is then transferred to the inner mitochondrial membrane to continue cardiolipin synthesis. Fourth, magnesium-dependent phosphatidate cytidylyltransferase catalyzes the conversion of PA into CDP-diacylglycerol. Fifth, CDP-diacylglycerol--glycerol-3-phosphate 3-phosphatidyltransferase synthesizes phosphatidylglycerophosphate (PGP). Sixth, phosphatidylglycerophosphatase and protein-tyrosine phosphatase dephosphorylates PGP to form phosphatidylglycerol (PG). Last, cardiolipin synthase catalyzes the synthesis of cardiolipin by transferring a phosphatidyl group from a second CDP-diacylglycerol to PG. It requires a divalent metal cation cofactor. Newly synthesized cardiolipins undergo remodeling, a process carried out by the enzyme tafazzin. A mutated tafazzin gene disrupts this post-synthetic remodeling and causes Barth syndrome (BTHS), an X-linked human disease (PMID: 16973164). BTHS patients seem to lack acyl specificity and consequently, many potential cardiolipin species can exist (PMID: 16226238).

Proteins
Phosphatidate cytidylyltransferase 2 (CDS2, O95674); Cardiolipin synthase (CRLS1, Q9UJA2); CDP-diacylglycerol--glycerol-3-phosphate 3-phosphatidyltransferase, mitochondrial (PGS1, Q32NB8); Glycerol-3-phosphate acyltransferase 1, mitochondrial (GPAM, Q9HCL2); Glycerol-3-phosphate dehydrogenase [NAD(+)], cytoplasmic (GPD1, P21695); Phosphatidylglycerophosphatase and protein-tyrosine phosphatase 1 (PTPMT1, Q8WUK0); 1-acyl-sn-glycerol-3-phosphate acyltransferase epsilon (AGPAT5, Q9NUQ2)

Metabolites
CDP-DG(i-13:0/i-15:0); CDP-DG(i-18:0/i-19:0); CL(i-13:0/i-15:0/i-18:0/i-19:0); Coenzyme A; Cytidine monophosphate; Cytidine triphosphate; Dihydroxyacetone phosphate; Glycerol 3-phosphate; Hydrogen Ion; Isopentadecanoyl-CoA; Isotridecanoyl-CoA; LPA(i-13:0/0:0); NAD; NADH; PA(i-13:0/i-15:0); PG(i-13:0/i-15:0); PGP(i-13:0/i-15:0); Phosphate; Pyrophosphate; Water

Steps
1. NADH + Dihydroxyacetone phosphate + Hydrogen Ion => NAD + Glycerol 3-phosphate; enzyme: Glycerol-3-phosphate dehydrogenase [NAD(+)], cytoplasmic (GPD1)
2. Isotridecanoyl-CoA + Glycerol 3-phosphate => Coenzyme A + LPA(i-13:0/0:0); enzyme: Glycerol-3-phosphate acyltransferase 1, mitochondrial (GPAM)
3. LPA(i-13:0/0:0) + Isopentadecanoyl-CoA => Coenzyme A + PA(i-13:0/i-15:0); enzyme: 1-acyl-sn-glycerol-3-phosphate acyltransferase epsilon (AGPAT5)
4. PA(i-13:0/i-15:0) + Cytidine triphosphate => CDP-DG(i-13:0/i-15:0) + Pyrophosphate; enzyme: Phosphatidate cytidylyltransferase 2 (CDS2); EC 2.7.7.41
5. CDP-DG(i-13:0/i-15:0) + Glycerol 3-phosphate => Cytidine monophosphate + PGP(i-13:0/i-15:0); enzyme: CDP-diacylglycerol--glycerol-3-phosphate 3-phosphatidyltransferase, mitochondrial (PGS1); EC 2.7.8.5
6. Water + PGP(i-13:0/i-15:0) => PG(i-13:0/i-15:0) + Phosphate; enzyme: Phosphatidylglycerophosphatase and protein-tyrosine phosphatase 1 (PTPMT1)
7. PG(i-13:0/i-15:0) + CDP-DG(i-18:0/i-19:0) => Cytidine monophosphate + CL(i-13:0/i-15:0/i-18:0/i-19:0); enzyme: Cardiolipin synthase (CRLS1)

Linked pathways
Glycolysis via Dihydroxyacetone phosphate

References
PMID 16678169, PMID 21173190, PMID 22409430, PMID 18238778, PMID 16460752, PMID 24549054, PMID 7772607, PMID 14702039, PMID 17974005